SRR9205807.asm1 (Gibbons-Lab/2021_microbiome_course_data): Riboflavin metabolism
Organism: an organism or community that the file does not name
3 reactions and 4 genes.
The model file names no subsystems; reactions are grouped by the subsystem or pathway that their identifiers have in BiGG, VMH, KEGG or MetaCyc, so a group may be only a fragment of its pathway.

1. Acid phosphatase (FMN) (ACP1_FMN), EC 3.1.3.102, 3.1.3.2
   FMN C17H19N4O9P + H2O => Phosphate + Riboflavin C17H20N4O6  (cytosol)
   Genes: k141_27_55 or k141_33_120

2. GTP cyclohydrolase II (GTPCII)
   GTP + 3 H2O => 2 5 Diamino 6 hydroxy 4 5 phosphoribosylamino pyrimidine + Formate + 2 H+ + Diphosphate  (cytosol)
   Genes: k141_58_144

3. Diaminohydroxyphosphoribosylaminopyrimidine deaminase (DHPPDA)
   2 5 Diamino 6 hydroxy 4 5 phosphoribosylamino pyrimidine + H2O + H+ => 5-Amino-6-(5'-phosphoribosylamino)uracil + Ammonium  (cytosol)
   Genes: k141_65_35